KBase model GCF_000020505.1: Alanine, aspartate and glutamate metabolism
Organism: Chlorobaculum parvum NCIB 8327
13 reactions and 16 genes.
The model file names no subsystems; reactions are grouped by the subsystem or pathway that their identifiers have in BiGG, VMH, KEGG or MetaCyc, so a group may be only a fragment of its pathway.

- H2O + O2 + L-Aspartate → NH3 + H2O2 + Oxaloacetate in the cytosol. L-Aspartic acid:oxygen oxidoreductase (deaminating) (EC 1.4.3.16, 1.4.3.2), encoded by CPAR_RS02990.
- 2-Oxoglutarate + L-Aspartate ⇌ L-Glutamate + Oxaloacetate in the cytosol. L-Aspartate:2-oxoglutarate aminotransferase (EC 2.6.1.1), encoded by CPAR_RS04855 and CPAR_RS06310.
- L-Glutamine + D-fructose-6-phosphate ⇌ L-Glutamate + D-Glucosamine phosphate in the cytosol. L-glutamine:D-fructose-6-phosphate isomerase (deaminating) (EC 2.6.1.16), encoded by CPAR_RS00385.
- H2O + NAD + L-Glutamate ⇌ NADH + NH3 + 2-Oxoglutarate + H+ in the cytosol. L-Glutamate:NAD+ oxidoreductase (deaminating) (EC 1.4.1.2, 1.4.1.3, 1.4.1.4), encoded by CPAR_RS09655.
- H2O + NADP + L-Glutamate ⇌ NADPH + NH3 + 2-Oxoglutarate + H+ in the cytosol. L-Glutamate:NADP+ oxidoreductase (deaminating) (EC 1.4.1.3, 1.4.1.4), encoded by CPAR_RS09655.
- NADP + 2 L-Glutamate ⇌ NADPH + 2-Oxoglutarate + L-Glutamine + H+ in the cytosol. L-Glutamate:NADP+ oxidoreductase (transaminating) (EC 1.4.1.13), encoded by CPAR_RS01105 and CPAR_RS07575 and CPAR_RS07570.
- H2O + ATP + L-Aspartate + L-Glutamine → PPi + AMP + L-Glutamate + 2 H+ + L-Asparagine in the cytosol. L-aspartate:L-glutamine amido-ligase (AMP-forming) (EC 6.3.5.4), encoded by CPAR_RS07220.
- ATP + NH3 + L-Glutamate → ADP + Phosphate + L-Glutamine + H+ in the cytosol. L-Glutamate:ammonia ligase (ADP-forming) (EC 6.3.1.2), encoded by CPAR_RS03865.
- H2O + L-Glutamine → NH3 + L-Glutamate in the cytosol. L-Glutamine amidohydrolase (EC 3.5.1.2, 3.5.1.38, 6.3.5.4), encoded by CPAR_RS08025.
- H2O + NAD + 4-Oxobutanoate → NADH + Succinate + 2 H+ in the cytosol. Succinate-semialdehyde:NAD+ oxidoreductase (EC 1.2.1.16, 1.2.1.24), encoded by CPAR_RS01995.
- H2O + NAD + L-Alanine ⇌ NADH + NH3 + Pyruvate + H+ in the cytosol. L-Alanine:NAD+ oxidoreductase (deaminating) (EC 1.4.1.1), encoded by CPAR_RS03455 and CPAR_RS03325.
- ATP + L-Aspartate + Citrulline ⇌ PPi + AMP + 2 H+ + L-Argininosuccinate in the cytosol. L-Citrulline:L-aspartate ligase (AMP-forming) (EC 6.3.4.5), encoded by CPAR_RS05030.
- L-Argininosuccinate ⇌ L-Arginine + Fumarate in the cytosol. 2-(Nomega-L-arginino)succinate arginine-lyase (fumarate-forming) (EC 4.3.2.1), encoded by CPAR_RS05025.

Genes: CPAR_RS02990, CPAR_RS07220, CPAR_RS05025, CPAR_RS00385, CPAR_RS09655, CPAR_RS01995, CPAR_RS03865, CPAR_RS08025, CPAR_RS03455, CPAR_RS03325, CPAR_RS04855, CPAR_RS06310, CPAR_RS05030, CPAR_RS01105, CPAR_RS07575, CPAR_RS07570